One subsystem of Path2Models BMID000000142057, a genome-scale metabolic model of Propionibacterium acnes 6609: 67 reactions and 44 genes.
The model assigns no subsystems; reactions are grouped by the KEGG pathway of their KEGG reaction, so a group may be only a fragment of its pathway. Arrows are two-way because the pipeline did not curate directions.

reaction | equation | compartment | EC | gene rule | PMID
ATP:UMP phosphotransferase | UDP + ADP ⇌ ATP + UMP(2-) | intracellular | 2.7.4.14, 2.7.4.22, 2.7.4.25, 2.7.4.4 | TIB1ST10_07810 or TIB1ST10_06205 | -
UMP:diphosphate phospho-alpha-D-ribosyltransferase | uracil + 5-phosphoribosyl diphosphate ⇌ diphosphate(3-) + UMP(2-) | intracellular | 2.4.2.9 | TIB1ST10_05115 or TIB1ST10_11115 | -
Orotidine-5'-phosphate:diphosphate phospho-alpha-D-ribosyl-transferase | orotate + 5-phosphoribosyl diphosphate ⇌ diphosphate(3-) + orotidine 5'-phosphate(3-) | intracellular | 2.4.2.10 | TIB1ST10_05155 | -
orotidine-5'-phosphate carboxy-lyase (UMP-forming) | H(+) + orotidine 5'-phosphate(3-) ⇌ CO(2) + UMP(2-) | intracellular | 4.1.1.23 | TIB1ST10_05150 | -
ATP:uridine 5'-phosphotransferase | H(+) + ADP + UMP(2-) ⇌ uridine + ATP | intracellular | 2.7.1.48 | TIB1ST10_08870 | -
UTP:uridine 5'-phosphotransferase | 2 H(+) + UDP + UMP(2-) ⇌ UTP (3-) + uridine | intracellular | 2.7.1.48 | TIB1ST10_08870 | -
GTP:uridine 5'-phosphotransferase | H(+) + uridine + GTP ⇌ H(+) + GDP(2-) + UMP(2-) | intracellular | 2.7.1.48 | TIB1ST10_08870 | -
GTP:cytidine 5'-phosphotransferase | H(+) + cytidine + GTP ⇌ H(+) + GDP(2-) + CMP | intracellular | 2.7.1.-, 2.7.1.48 | TIB1ST10_08870 | -
ITP:uridine 5'-phosphotransferase | 2 H(+) + UMP(2-) + IDP ⇌ uridine + ITP(3-) | intracellular | 2.7.1.48 | TIB1ST10_08870 | -
ITP:cytidine 5'-phosphotransferase | 2 H(+) + CMP + IDP ⇌ cytidine + ITP(3-) | intracellular | 2.7.1.48 | TIB1ST10_08870 | -
ATP:cytidine 5'-phosphotransferase | H(+) + CMP + ADP ⇌ ATP + cytidine | intracellular | 2.7.1.-, 2.7.1.48, 2.7.1.76 | TIB1ST10_08870 | -
UTP:cytidine 5'-phosphotransferase | 2 H(+) + UDP + CMP ⇌ UTP (3-) + cytidine | intracellular | 2.7.1.48 | TIB1ST10_08870 | -
dATP:cytidine 5'-phosphotransferase | H(+) + CMP + dADP ⇌ dATP + cytidine | intracellular | 2.7.1.48 | TIB1ST10_08870 | -
dGTP:cytidine 5'-phosphotransferase | 2 H(+) + CMP + dGDP ⇌ cytidine + dGTP(3-) | intracellular | 2.7.1.48 | TIB1ST10_08870 | -
dTTP:cytidine 5'-phosphotransferase | 2 H(+) + dTDP + CMP ⇌ cytidine + dTTP(3-) | intracellular | 2.7.1.48 | TIB1ST10_08870 | -
dCTP:cytidine 5'-phosphotransferase | 2 H(+) + CMP + dCDP ⇌ cytidine + dCTP(3-) | intracellular | 2.7.1.48 | TIB1ST10_08870 | -
dUTP:cytidine 5'-phosphotransferase | 2 H(+) + CMP + dUDP ⇌ cytidine + dUTP(3-) | intracellular | 2.7.1.48 | TIB1ST10_08870 | -
Cytidine-5'-monophosphate phosphohydrolase | H2O + CMP ⇌ cytidine + phosphate | intracellular | 3.1.3.1, 3.1.3.2, 3.1.3.5 | TIB1ST10_10640 | -
Cytidine aminohydrolase | H(+) + H2O + cytidine ⇌ NH4(+) + uridine | intracellular | 3.5.4.5 | TIB1ST10_08895 | -
UTP:ammonia ligase (ADP-forming) | 2 H(+) + CTP(3-) + ADP + phosphate ⇌ UTP (3-) + NH4(+) + ATP | intracellular | 6.3.4.2 | TIB1ST10_07155 | -
dCMP aminohydrolase | H(+) + H2O + dCMP(2-) ⇌ NH4(+) + dUMP | intracellular | 3.5.4.12, 3.5.4.14 | TIB1ST10_09935 | -
dUTP nucleotidohydrolase | H2O + dUTP(3-) ⇌ H(+) + diphosphate(3-) + dUMP | intracellular | 3.6.1.19, 3.6.1.23 | TIB1ST10_05410 or TIB1ST10_02800 or TIB1ST10_08595 | -
ATP:dUMP phosphotransferase | dUDP + ADP ⇌ dUMP + ATP | intracellular | 2.7.4.14, 2.7.4.22, 2.7.4.25, 2.7.4.4, 2.7.4.9, 2.7.4.- | TIB1ST10_01270 | -
ATP:deoxyuridine 5'-phosphotransferase | H(+) + dUMP + ADP ⇌ ATP + 2'-deoxyuridine | intracellular | 2.7.1.21, 2.7.1.76 | TIB1ST10_05385 | -
Deoxycytidine aminohydrolase | H(+) + H2O + 2'-deoxycytidine ⇌ NH4(+) + 2'-deoxyuridine | intracellular | 3.5.4.14, 3.5.4.5 | TIB1ST10_08895 | -
deoxyuridine:orthophosphate 2-deoxy-D-ribosyltransferase | 2'-deoxyuridine + phosphate ⇌ uracil + 2-deoxy-alpha-D-ribose 1-phosphate(2-) | intracellular | 2.4.2.1, 2.4.2.2, 2.4.2.23, 2.4.2.4 | TIB1ST10_08855 or TIB1ST10_07040 | -
thymidine:phosphate deoxy-alpha-D-ribosyltransferase | thymidine + phosphate ⇌ thymine + 2-deoxy-alpha-D-ribose 1-phosphate(2-) | intracellular | 2.4.2.2, 2.4.2.4 | TIB1ST10_07040 | -
5,10-Methylenetetrahydrofolate:dUMP C-methyltransferase | (6R)-5,10-methylenetetrahydrofolate + dUMP ⇌ dTMP + dihydrofolate(2-) | intracellular | 2.1.1.45 | TIB1ST10_08590 | -
ATP:dTMP phosphotransferase | dTDP + ADP ⇌ dTMP + ATP | intracellular | 2.7.4.12, 2.7.4.9 | TIB1ST10_01270 | -
Thymidylate 5'-phosphohydrolase | H2O + dTMP ⇌ thymidine + phosphate | intracellular | 3.1.3.35, 3.1.3.5 | TIB1ST10_10640 | -
ATP:thymidine 5'-phosphotransferase | H(+) + dTMP + ADP ⇌ ATP + thymidine | intracellular | 2.7.1.21 | TIB1ST10_05385 | -
UTP:RNA uridylyltransferase | diphosphate(3-) + A 3'-phosphopolynucleotide ⇌ UTP (3-) + A 3'-phosphopolynucleotide | intracellular | 2.7.7.48, 2.7.7.52, 2.7.7.6 | TIB1ST10_06115 or TIB1ST10_09360 or TIB1ST10_09620 or TIB1ST10_09625 | -
polyribonucleotide:phosphate uridylyltransferase | UDP + A 3'-phosphopolynucleotide ⇌ A 3'-phosphopolynucleotide + phosphate | intracellular | 2.7.7.8 | TIB1ST10_07575 | -
CTP:RNA cytidylyltransferase (DNA-directed) | A 3'-phosphopolynucleotide + CTP(3-) ⇌ diphosphate(3-) + A 3'-phosphopolynucleotide | intracellular | 2.7.7.48, 2.7.7.6 | TIB1ST10_06115 or TIB1ST10_09360 or TIB1ST10_09620 or TIB1ST10_09625 | -
polyribonucleotide:phosphate cytidylyltransferase | CDP + A 3'-phosphopolynucleotide ⇌ A 3'-phosphopolynucleotide + phosphate | intracellular | 2.7.7.8 | TIB1ST10_07575 | -
Deoxycytidine triphosphate:DNA deoxynucleotidyltransferase (DNA-directed) | diphosphate(3-) + DNA ⇌ dCTP(3-) + DNA | intracellular | 2.7.7.7 | TIB1ST10_00010 or TIB1ST10_01065 or TIB1ST10_01275 or TIB1ST10_03720 or TIB1ST10_04000 or TIB1ST10_04625 or TIB1ST10_05905 | -
dCTP:uridine 5'-phosphotransferase | 2 H(+) + dCDP + UMP(2-) ⇌ uridine + dCTP(3-) | intracellular | 2.7.1.48 | TIB1ST10_08870 | -
2'-Deoxyuridine 5'-triphosphate:oxydized-thioredoxin 2'-oxidoreductase | thioredoxin + CTP(3-) ⇌ thioredoxin disulfide + H2O + dCTP(3-) | intracellular | 1.17.4.2 | TIB1ST10_10870 | -
ATP:dCDP phosphotransferase | H(+) + ATP + dCDP ⇌ dCTP(3-) + ADP | intracellular | 2.7.4.6 | TIB1ST10_04250 | -
2'-Deoxyuridine 5'-diphosphate:oxidized-thioredoxin 2'-oxidoreductase | thioredoxin + UDP ⇌ thioredoxin disulfide + H2O + dUDP | intracellular | 1.17.4.1 | TIB1ST10_05265 or TIB1ST10_10770 or TIB1ST10_10775 | -
dUTP:uridine 5'-phosphotransferase | 2 H(+) + dUDP + UMP(2-) ⇌ uridine + dUTP(3-) | intracellular | 2.7.1.48 | TIB1ST10_08870 | -
2'-Deoxyuridine 5'-triphosphate:oxydized-thioredoxin 2'-oxidoreductase | thioredoxin disulfide + H2O + dUTP(3-) ⇌ UTP (3-) + thioredoxin | intracellular | 1.17.4.2 | TIB1ST10_10870 | -
NADPH:oxidized-thioredoxin oxidoreductase | H(+) + thioredoxin disulfide + NADPH ⇌ thioredoxin + NADP(+) | intracellular | 1.6.4.5, 1.8.1.9 | TIB1ST10_11760 | -
2'-Deoxycytidine diphosphate:oxidized-thioredoxin 2'-oxidoreductase | thioredoxin + CDP ⇌ thioredoxin disulfide + H2O + dCDP | intracellular | 1.17.4.1 | TIB1ST10_05265 or TIB1ST10_10770 or TIB1ST10_10775 | -
ATP:dCMP phosphotransferase | dCDP + ADP ⇌ dCMP(2-) + ATP | intracellular | 2.7.4.14, 2.7.4.25, 2.7.4.- | TIB1ST10_06205 | -
2'-Deoxycytidine 5'-monophosphate phosphohydrolase | H2O + dCMP(2-) ⇌ 2'-deoxycytidine + phosphate | intracellular | 3.1.3.-, 3.1.3.5 | TIB1ST10_10640 | -
dCDP nucleotidohydrolase | H2O + dCDP ⇌ H(+) + dCMP(2-) + phosphate | intracellular | 3.6.1.12, 3.6.1.15, 3.6.1.19, 3.6.1.6, 3.6.1.9 | TIB1ST10_06205 | -
ATP:UDP phosphotransferase | H(+) + UDP + ATP ⇌ UTP (3-) + ADP | intracellular | 2.7.4.6 | TIB1ST10_04250 | -
UTP:L-glutamine amido-ligase (ADP-forming) | 2 H(+) + CTP(3-) + ADP + L-glutamate + phosphate ⇌ UTP (3-) + H2O + ATP + L-glutamine zwitterion | intracellular | 6.3.4.2 | TIB1ST10_07155 | -
hydrogen-carbonate:L-glutamine amido-ligase (ADP-forming, carbamate-phosphorylating) | H2O + 2 ATP + L-glutamine zwitterion + bicarbonate ⇌ 2 H(+) + carbamoyl phosphate(2-) + 2 ADP + L-glutamate + phosphate | intracellular | 6.3.5.5 | TIB1ST10_05130 or TIB1ST10_05135 | -
carbamoyl-phosphate:L-aspartate carbamoyltransferase | H(+) + N-carbamoyl-L-aspartate(2-) + phosphate ⇌ carbamoyl phosphate(2-) + L-aspartate(1-) | intracellular | 2.1.3.2 | TIB1ST10_05120 | -
Uridine triphosphate pyrophosphohydrolase | H(+) + diphosphate(3-) + UMP(2-) ⇌ UTP (3-) + H2O | intracellular | 3.1.3.31, 3.1.4.1, 3.6.1.19, 3.6.1.23, 3.6.1.8, 3.6.1.9 | TIB1ST10_02800 or TIB1ST10_08595 | -
ATP:dUDP phosphotransferase | H(+) + ATP + dUDP ⇌ dUTP(3-) + ADP | intracellular | 2.7.4.6 | TIB1ST10_04250 | -
dATP:uridine 5'-phosphotransferase | H(+) + dADP + UMP(2-) ⇌ dATP + uridine | intracellular | 2.7.1.48 | TIB1ST10_08870 | -
dGTP:uridine 5'-phosphotransferase | 2 H(+) + dGDP + UMP(2-) ⇌ uridine + dGTP(3-) | intracellular | 2.7.1.48 | TIB1ST10_08870 | -
dTTP:uridine 5'-phosphotransferase | 2 H(+) + dTDP + UMP(2-) ⇌ uridine + dTTP(3-) | intracellular | 2.7.1.48 | TIB1ST10_08870 | -
deoxythymidine triphosphate:DNA deoxynucleotidyltransferase (DNA-directed) | diphosphate(3-) + DNA ⇌ dTTP(3-) + DNA | intracellular | 2.7.7.7 | TIB1ST10_00010 or TIB1ST10_01065 or TIB1ST10_01275 or TIB1ST10_03720 or TIB1ST10_04000 or TIB1ST10_04625 or TIB1ST10_05905 | -
ATP:dTDP phosphotransferase | H(+) + dTDP + ATP ⇌ dTTP(3-) + ADP | intracellular | 2.7.4.6 | TIB1ST10_04250 | -
Uridine 5'-monophosphate phosphohydrolase | H2O + UMP(2-) ⇌ uridine + phosphate | intracellular | 3.1.3.1, 3.1.3.2, 3.1.3.25, 3.1.3.31, 3.1.3.5, 3.1.4.16 | TIB1ST10_10640 | -
(S)-dihydroorotate:fumarate oxidoreductase | orotate + succinate(2-) ⇌ (S)-dihydroorotate + fumarate(2-) | intracellular | 1.3.98.1 | TIB1ST10_00810 or TIB1ST10_05145 | -
(S)-dihydroorotate amidohydrolase | H2O + (S)-dihydroorotate ⇌ H(+) + N-carbamoyl-L-aspartate(2-) | intracellular | 3.5.2.3 | TIB1ST10_05125 | -
(S)-dihydroorotate:quinone oxidoreductase | orotate + a quinol ⇌ a quinone + (S)-dihydroorotate | intracellular | 1.3.5.2 | TIB1ST10_00810 or TIB1ST10_05145 | -
(S)-dihydroorotate:NAD+ oxidoreductase | H(+) + NADH(2-) + orotate ⇌ (S)-dihydroorotate + NAD(+) | intracellular | 1.3.1.14, 1.3.3.2, 1.3.99.11 | TIB1ST10_00810 or TIB1ST10_05145 | -
ATP:CDP phosphotransferase | H(+) + CDP + ATP ⇌ CTP(3-) + ADP | intracellular | 2.7.4.3, 2.7.4.6 | TIB1ST10_04250 | -
ATP:CMP phosphotransferase | CDP + ADP ⇌ ATP + CMP | intracellular | 2.7.4.14, 2.7.4.25, 2.7.4.3 | TIB1ST10_06205 | -
2',3'-Cyclic UMP 3'-nucleotidohydrolase | H2O + 2',3'-cyclic UMP ⇌ H(+) + 3'-UMP | intracellular | 3.1.4.16 | TIB1ST10_09565 | -
2',3'-Cyclic CMP 3'-nucleotidohydrolase | H2O + 2',3'-cyclic CMP ⇌ H(+) + 3'-CMP | intracellular | 3.1.4.16 | TIB1ST10_09565 | -

Genes: TIB1ST10_05265, TIB1ST10_10770, TIB1ST10_10775, TIB1ST10_07810, TIB1ST10_06205, TIB1ST10_05130, TIB1ST10_05135, TIB1ST10_05120, TIB1ST10_05125, TIB1ST10_00810, TIB1ST10_05145, TIB1ST10_05155, TIB1ST10_07575, TIB1ST10_06115, TIB1ST10_09360, TIB1ST10_09620, TIB1ST10_09625, TIB1ST10_04250, TIB1ST10_07155, TIB1ST10_05115, TIB1ST10_11115, TIB1ST10_08870, TIB1ST10_10640, TIB1ST10_08895, TIB1ST10_11760, TIB1ST10_10870, TIB1ST10_00010, TIB1ST10_01065, TIB1ST10_01275, TIB1ST10_03720, TIB1ST10_04000, TIB1ST10_04625, TIB1ST10_05905, TIB1ST10_09935, TIB1ST10_05410, TIB1ST10_02800, TIB1ST10_08595, TIB1ST10_01270, TIB1ST10_05385, TIB1ST10_08855, TIB1ST10_07040, TIB1ST10_08590, TIB1ST10_05150, TIB1ST10_09565

Subsystem: Pyrimidine metabolism